Cardiolipin Biosynthesis CL(20:4(5Z,8Z,11Z,14Z)/16:0/20:4(5Z,8Z,11Z,14Z)/22:6(4Z,7Z,10Z,13Z,16Z,19Z)) (SMP0029585, PW030462)

Organism: Homo sapiens
Category: Metabolic

Summary
Cardiolipin (CL) is an important component of the inner mitochondrial membrane where it constitutes about 20% of the total lipid composition. It is essential for the optimal function of numerous enzymes that are involved in mitochondrial energy metabolism. (Wikipedia) Cardiolipin biosynthesis occurs mainly in the mitochondria, but there also exists an alternative synthesis route for CDP-diacylglycerol that takes place in the endoplasmic reticulum. This second route may supplement this pathway. All membrane-localized enzymes are coloured dark green in the image. First, dihydroxyacetone phosphate (or glycerone phosphate) from glycolysis is used by the cytosolic enzyme glycerol-3-phosphate dehydrogenase [NAD(+)] to synthesize sn-glycerol 3-phosphate. Second, the mitochondrial outer membrane enzyme glycerol-3-phosphate acyltransferase esterifies an acyl-group to the sn-1 position of sn-glycerol 3-phosphate to form 1-acyl-sn-glycerol 3-phosphate (lysophosphatidic acid or LPA). Third, the enzyme 1-acyl-sn-glycerol-3-phosphate acyltransferase converts LPA into phosphatidic acid (PA or 1,2-diacyl-sn-glycerol 3-phosphate) by esterifying an acyl-group to the sn-2 position of the glycerol backbone. PA is then transferred to the inner mitochondrial membrane to continue cardiolipin synthesis. Fourth, magnesium-dependent phosphatidate cytidylyltransferase catalyzes the conversion of PA into CDP-diacylglycerol. Fifth, CDP-diacylglycerol--glycerol-3-phosphate 3-phosphatidyltransferase synthesizes phosphatidylglycerophosphate (PGP). Sixth, phosphatidylglycerophosphatase and protein-tyrosine phosphatase dephosphorylates PGP to form phosphatidylglycerol (PG). Last, cardiolipin synthase catalyzes the synthesis of cardiolipin by transferring a phosphatidyl group from a second CDP-diacylglycerol to PG. It requires a divalent metal cation cofactor.

Reactions
1. NADH + Dihydroxyacetone phosphate + Hydrogen Ion => NAD + Glycerol 3-phosphate; catalyst: Glycerol-3-phosphate dehydrogenase [NAD(+)], cytoplasmic (GPD1)
2. Arachidonyl-CoA + Glycerol 3-phosphate => Coenzyme A + LPA(20:4(5Z,8Z,11Z,14Z)/0:0); catalyst: Glycerol-3-phosphate acyltransferase 1, mitochondrial (GPAM)
3. LPA(20:4(5Z,8Z,11Z,14Z)/0:0) + Palmityl-CoA => Coenzyme A + PA(20:4(5Z,8Z,11Z,14Z)/16:0); catalyst: 1-acyl-sn-glycerol-3-phosphate acyltransferase epsilon (AGPAT5)
4. Cytidine triphosphate + PA(20:4(5Z,8Z,11Z,14Z)/16:0) => Pyrophosphate + CDP-DG(20:4(5Z,8Z,11Z,14Z)/16:0); catalyst: Phosphatidate cytidylyltransferase 2 (CDS2); EC 2.7.7.41
5. Glycerol 3-phosphate + CDP-DG(20:4(5Z,8Z,11Z,14Z)/16:0) => Cytidine monophosphate + PGP(20:4(5Z,8Z,11Z,14Z)/16:0); catalyst: CDP-diacylglycerol--glycerol-3-phosphate 3-phosphatidyltransferase, mitochondrial (PGS1); EC 2.7.8.5
6. Water + PGP(20:4(5Z,8Z,11Z,14Z)/16:0) => PG(20:4(5Z,8Z,11Z,14Z)/16:0) + Phosphate; catalyst: Phosphatidylglycerophosphatase and protein-tyrosine phosphatase 1 (PTPMT1)
7. CDP-DG(20:4(5Z,8Z,11Z,14Z)/22:6(4Z,7Z,10Z,13Z,16Z,19Z)) + PG(20:4(5Z,8Z,11Z,14Z)/16:0) => Cytidine monophosphate + CL(20:4(5Z,8Z,11Z,14Z)/16:0/20:4(5Z,8Z,11Z,14Z)/22:6(4Z,7Z,10Z,13Z,16Z,19Z)); catalyst: Cardiolipin synthase (CRLS1)

Linked pathways
Glycolysis via Dihydroxyacetone phosphate

Proteins
Phosphatidate cytidylyltransferase 2 (CDS2, O95674); Cardiolipin synthase (CRLS1, Q9UJA2); CDP-diacylglycerol--glycerol-3-phosphate 3-phosphatidyltransferase, mitochondrial (PGS1, Q32NB8); Glycerol-3-phosphate acyltransferase 1, mitochondrial (GPAM, Q9HCL2); Glycerol-3-phosphate dehydrogenase [NAD(+)], cytoplasmic (GPD1, P21695); Phosphatidylglycerophosphatase and protein-tyrosine phosphatase 1 (PTPMT1, Q8WUK0); 1-acyl-sn-glycerol-3-phosphate acyltransferase epsilon (AGPAT5, Q9NUQ2)

Metabolites
Arachidonyl-CoA; CDP-DG(20:4(5Z,8Z,11Z,14Z)/16:0); CDP-DG(20:4(5Z,8Z,11Z,14Z)/22:6(4Z,7Z,10Z,13Z,16Z,19Z)); CL(20:4(5Z,8Z,11Z,14Z)/16:0/20:4(5Z,8Z,11Z,14Z)/22:6(4Z,7Z,10Z,13Z,16Z,19Z)); Coenzyme A; Cytidine monophosphate; Cytidine triphosphate; Dihydroxyacetone phosphate; Glycerol 3-phosphate; Hydrogen Ion; LPA(20:4(5Z,8Z,11Z,14Z)/0:0); NAD; NADH; PA(20:4(5Z,8Z,11Z,14Z)/16:0); PG(20:4(5Z,8Z,11Z,14Z)/16:0); PGP(20:4(5Z,8Z,11Z,14Z)/16:0); Palmityl-CoA; Phosphate; Pyrophosphate; Water

References
PMID 16678169, PMID 21173190, PMID 22409430, PMID 18238778, PMID 16460752, PMID 24549054, PMID 7772607, PMID 14702039, PMID 17974005